Cardiolipin Biosynthesis CL(11:0/13:0/a-13:0/16:0) (SMP0608166)

Organism: Rattus norvegicus
Category: Metabolite Pathway / Metabolic
Propagated by homology from SMP0183679

Summary
Cardiolipin (CL) is an important component of the inner mitochondrial membrane where it constitutes about 20% of the total lipid composition. It is essential for the optimal function of numerous enzymes that are involved in mitochondrial energy metabolism (Wikipedia). Cardiolipin biosynthesis occurs mainly in the mitochondria, but there also exists an alternative synthesis route for CDP-diacylglycerol that takes place in the endoplasmic reticulum. This second route may supplement this pathway. All membrane-localized enzymes are coloured dark green in the image. First, dihydroxyacetone phosphate (or glycerone phosphate) from glycolysis is used by the cytosolic enzyme glycerol-3-phosphate dehydrogenase [NAD(+)] to synthesize sn-glycerol 3-phosphate. Second, the mitochondrial outer membrane enzyme glycerol-3-phosphate acyltransferase esterifies an acyl-group to the sn-1 position of sn-glycerol 3-phosphate to form 1-acyl-sn-glycerol 3-phosphate (lysophosphatidic acid or LPA). Third, the enzyme 1-acyl-sn-glycerol-3-phosphate acyltransferase converts LPA into phosphatidic acid (PA or 1,2-diacyl-sn-glycerol 3-phosphate) by esterifying an acyl-group to the sn-2 position of the glycerol backbone. PA is then transferred to the inner mitochondrial membrane to continue cardiolipin synthesis. Fourth, magnesium-dependent phosphatidate cytidylyltransferase catalyzes the conversion of PA into CDP-diacylglycerol. Fifth, CDP-diacylglycerol--glycerol-3-phosphate 3-phosphatidyltransferase synthesizes phosphatidylglycerophosphate (PGP). Sixth, phosphatidylglycerophosphatase and protein-tyrosine phosphatase dephosphorylates PGP to form phosphatidylglycerol (PG). Last, cardiolipin synthase catalyzes the synthesis of cardiolipin by transferring a phosphatidyl group from a second CDP-diacylglycerol to PG. It requires a divalent metal cation cofactor.

References
PMID 15057822, PMID 22673903, PMID 15489334, PMID 15632090